ecHuman-GEM-isozyme (HanhanXioyoge/ECOMAP): Reactions with no subsystem (part 71 of 94)
Organism: Homo sapiens
22044 reactions and 1890 genes.

16611. MAR06473_EXP_20, EC 1.1.1.35, 1.3.3.6, 2.3.1.154, 2.3.1.16, 3.1.2.2, 4.2.1.17, 5.1.99.4, 6.2.1.-
   7-carboxy-gamma-chromanol + ATP + CoA + 2 H2O + NAD+ + O2 -> 5-carboxy-gamma-chromanol + acetyl-CoA + AMP + 2 H+ + H2O2 + NADH + PPi  (mitochondria)
   Genes: ACAA2

16612. MAR06473_EXP_21, EC 1.1.1.35, 1.3.3.6, 2.3.1.154, 2.3.1.16, 3.1.2.2, 4.2.1.17, 5.1.99.4, 6.2.1.-
   7-carboxy-gamma-chromanol + ATP + CoA + 2 H2O + NAD+ + O2 -> 5-carboxy-gamma-chromanol + acetyl-CoA + AMP + 2 H+ + H2O2 + NADH + PPi  (mitochondria)
   Genes: ACSF3

16613. MAR06473_EXP_22, EC 1.1.1.35, 1.3.3.6, 2.3.1.154, 2.3.1.16, 3.1.2.2, 4.2.1.17, 5.1.99.4, 6.2.1.-
   7-carboxy-gamma-chromanol + ATP + CoA + 2 H2O + NAD+ + O2 -> 5-carboxy-gamma-chromanol + acetyl-CoA + AMP + 2 H+ + H2O2 + NADH + PPi  (mitochondria)
   Genes: ACOT4

16614. MAR06473_EXP_23, EC 1.1.1.35, 1.3.3.6, 2.3.1.154, 2.3.1.16, 3.1.2.2, 4.2.1.17, 5.1.99.4, 6.2.1.-
   7-carboxy-gamma-chromanol + ATP + CoA + 2 H2O + NAD+ + O2 -> 5-carboxy-gamma-chromanol + acetyl-CoA + AMP + 2 H+ + H2O2 + NADH + PPi  (mitochondria)
   Genes: ACOT1

16615. MAR06473_EXP_24, EC 1.1.1.35, 1.3.3.6, 2.3.1.154, 2.3.1.16, 3.1.2.2, 4.2.1.17, 5.1.99.4, 6.2.1.-
   7-carboxy-gamma-chromanol + ATP + CoA + 2 H2O + NAD+ + O2 -> 5-carboxy-gamma-chromanol + acetyl-CoA + AMP + 2 H+ + H2O2 + NADH + PPi  (mitochondria)
   Genes: AMACR

16616. MAR06473_EXP_3, EC 1.1.1.35, 1.3.3.6, 2.3.1.154, 2.3.1.16, 3.1.2.2, 4.2.1.17, 5.1.99.4, 6.2.1.-
   7-carboxy-gamma-chromanol + ATP + CoA + 2 H2O + NAD+ + O2 -> 5-carboxy-gamma-chromanol + acetyl-CoA + AMP + 2 H+ + H2O2 + NADH + PPi  (mitochondria)
   Genes: HADHA

16617. MAR06473_EXP_4, EC 1.1.1.35, 1.3.3.6, 2.3.1.154, 2.3.1.16, 3.1.2.2, 4.2.1.17, 5.1.99.4, 6.2.1.-
   7-carboxy-gamma-chromanol + ATP + CoA + 2 H2O + NAD+ + O2 -> 5-carboxy-gamma-chromanol + acetyl-CoA + AMP + 2 H+ + H2O2 + NADH + PPi  (mitochondria)
   Genes: ACOX3

16618. MAR06473_EXP_5, EC 1.1.1.35, 1.3.3.6, 2.3.1.154, 2.3.1.16, 3.1.2.2, 4.2.1.17, 5.1.99.4, 6.2.1.-
   7-carboxy-gamma-chromanol + ATP + CoA + 2 H2O + NAD+ + O2 -> 5-carboxy-gamma-chromanol + acetyl-CoA + AMP + 2 H+ + H2O2 + NADH + PPi  (mitochondria)
   Genes: ACOT7

16619. MAR06473_EXP_6, EC 1.1.1.35, 1.3.3.6, 2.3.1.154, 2.3.1.16, 3.1.2.2, 4.2.1.17, 5.1.99.4, 6.2.1.-
   7-carboxy-gamma-chromanol + ATP + CoA + 2 H2O + NAD+ + O2 -> 5-carboxy-gamma-chromanol + acetyl-CoA + AMP + 2 H+ + H2O2 + NADH + PPi  (mitochondria)
   Genes: ACOT8

16620. MAR06473_EXP_7, EC 1.1.1.35, 1.3.3.6, 2.3.1.154, 2.3.1.16, 3.1.2.2, 4.2.1.17, 5.1.99.4, 6.2.1.-
   7-carboxy-gamma-chromanol + ATP + CoA + 2 H2O + NAD+ + O2 -> 5-carboxy-gamma-chromanol + acetyl-CoA + AMP + 2 H+ + H2O2 + NADH + PPi  (mitochondria)
   Genes: ACOT2

16621. MAR06473_EXP_8, EC 1.1.1.35, 1.3.3.6, 2.3.1.154, 2.3.1.16, 3.1.2.2, 4.2.1.17, 5.1.99.4, 6.2.1.-
   7-carboxy-gamma-chromanol + ATP + CoA + 2 H2O + NAD+ + O2 -> 5-carboxy-gamma-chromanol + acetyl-CoA + AMP + 2 H+ + H2O2 + NADH + PPi  (mitochondria)
   Genes: ECHS1

16622. MAR06473_EXP_9, EC 1.1.1.35, 1.3.3.6, 2.3.1.154, 2.3.1.16, 3.1.2.2, 4.2.1.17, 5.1.99.4, 6.2.1.-
   7-carboxy-gamma-chromanol + ATP + CoA + 2 H2O + NAD+ + O2 -> 5-carboxy-gamma-chromanol + acetyl-CoA + AMP + 2 H+ + H2O2 + NADH + PPi  (mitochondria)
   Genes: SLC27A1

16623. MAR06472_EXP_10, EC 1.1.1.35, 1.3.3.6, 2.3.1.154, 2.3.1.16, 3.1.2.2, 4.2.1.17, 5.1.99.4, 6.2.1.-
   9-carboxy-gamma-chromanol + ATP + CoA + 2 H2O + NAD+ + O2 -> 7-carboxy-gamma-chromanol + AMP + 2 H+ + H2O2 + NADH + PPi + propanoyl-CoA  (mitochondria)
   Genes: HSD17B4

16624. MAR06472_EXP_11, EC 1.1.1.35, 1.3.3.6, 2.3.1.154, 2.3.1.16, 3.1.2.2, 4.2.1.17, 5.1.99.4, 6.2.1.-
   9-carboxy-gamma-chromanol + ATP + CoA + 2 H2O + NAD+ + O2 -> 7-carboxy-gamma-chromanol + AMP + 2 H+ + H2O2 + NADH + PPi + propanoyl-CoA  (mitochondria)
   Genes: BAAT

16625. MAR06472_EXP_12, EC 1.1.1.35, 1.3.3.6, 2.3.1.154, 2.3.1.16, 3.1.2.2, 4.2.1.17, 5.1.99.4, 6.2.1.-
   9-carboxy-gamma-chromanol + ATP + CoA + 2 H2O + NAD+ + O2 -> 7-carboxy-gamma-chromanol + AMP + 2 H+ + H2O2 + NADH + PPi + propanoyl-CoA  (mitochondria)
   Genes: HADHB

16626. MAR06472_EXP_13, EC 1.1.1.35, 1.3.3.6, 2.3.1.154, 2.3.1.16, 3.1.2.2, 4.2.1.17, 5.1.99.4, 6.2.1.-
   9-carboxy-gamma-chromanol + ATP + CoA + 2 H2O + NAD+ + O2 -> 7-carboxy-gamma-chromanol + AMP + 2 H+ + H2O2 + NADH + PPi + propanoyl-CoA  (mitochondria)
   Genes: HADH

16627. MAR06472_EXP_14, EC 1.1.1.35, 1.3.3.6, 2.3.1.154, 2.3.1.16, 3.1.2.2, 4.2.1.17, 5.1.99.4, 6.2.1.-
   9-carboxy-gamma-chromanol + ATP + CoA + 2 H2O + NAD+ + O2 -> 7-carboxy-gamma-chromanol + AMP + 2 H+ + H2O2 + NADH + PPi + propanoyl-CoA  (mitochondria)
   Genes: SLC27A2

16628. MAR06472_EXP_15, EC 1.1.1.35, 1.3.3.6, 2.3.1.154, 2.3.1.16, 3.1.2.2, 4.2.1.17, 5.1.99.4, 6.2.1.-
   9-carboxy-gamma-chromanol + ATP + CoA + 2 H2O + NAD+ + O2 -> 7-carboxy-gamma-chromanol + AMP + 2 H+ + H2O2 + NADH + PPi + propanoyl-CoA  (mitochondria)
   Genes: SLC27A3

16629. MAR06472_EXP_16, EC 1.1.1.35, 1.3.3.6, 2.3.1.154, 2.3.1.16, 3.1.2.2, 4.2.1.17, 5.1.99.4, 6.2.1.-
   9-carboxy-gamma-chromanol + ATP + CoA + 2 H2O + NAD+ + O2 -> 7-carboxy-gamma-chromanol + AMP + 2 H+ + H2O2 + NADH + PPi + propanoyl-CoA  (mitochondria)
   Genes: AASDH

16630. MAR06472_EXP_17, EC 1.1.1.35, 1.3.3.6, 2.3.1.154, 2.3.1.16, 3.1.2.2, 4.2.1.17, 5.1.99.4, 6.2.1.-
   9-carboxy-gamma-chromanol + ATP + CoA + 2 H2O + NAD+ + O2 -> 7-carboxy-gamma-chromanol + AMP + 2 H+ + H2O2 + NADH + PPi + propanoyl-CoA  (mitochondria)
   Genes: ACOX1

16631. MAR06472_EXP_18, EC 1.1.1.35, 1.3.3.6, 2.3.1.154, 2.3.1.16, 3.1.2.2, 4.2.1.17, 5.1.99.4, 6.2.1.-
   9-carboxy-gamma-chromanol + ATP + CoA + 2 H2O + NAD+ + O2 -> 7-carboxy-gamma-chromanol + AMP + 2 H+ + H2O2 + NADH + PPi + propanoyl-CoA  (mitochondria)
   Genes: ACSF2

16632. MAR06472_EXP_19, EC 1.1.1.35, 1.3.3.6, 2.3.1.154, 2.3.1.16, 3.1.2.2, 4.2.1.17, 5.1.99.4, 6.2.1.-
   9-carboxy-gamma-chromanol + ATP + CoA + 2 H2O + NAD+ + O2 -> 7-carboxy-gamma-chromanol + AMP + 2 H+ + H2O2 + NADH + PPi + propanoyl-CoA  (mitochondria)
   Genes: SLC27A4

16633. MAR06472_EXP_2, EC 1.1.1.35, 1.3.3.6, 2.3.1.154, 2.3.1.16, 3.1.2.2, 4.2.1.17, 5.1.99.4, 6.2.1.-
   9-carboxy-gamma-chromanol + ATP + CoA + 2 H2O + NAD+ + O2 -> 7-carboxy-gamma-chromanol + AMP + 2 H+ + H2O2 + NADH + PPi + propanoyl-CoA  (mitochondria)
   Genes: HSD17B10

16634. MAR06472_EXP_20, EC 1.1.1.35, 1.3.3.6, 2.3.1.154, 2.3.1.16, 3.1.2.2, 4.2.1.17, 5.1.99.4, 6.2.1.-
   9-carboxy-gamma-chromanol + ATP + CoA + 2 H2O + NAD+ + O2 -> 7-carboxy-gamma-chromanol + AMP + 2 H+ + H2O2 + NADH + PPi + propanoyl-CoA  (mitochondria)
   Genes: ACAA2

16635. MAR06472_EXP_21, EC 1.1.1.35, 1.3.3.6, 2.3.1.154, 2.3.1.16, 3.1.2.2, 4.2.1.17, 5.1.99.4, 6.2.1.-
   9-carboxy-gamma-chromanol + ATP + CoA + 2 H2O + NAD+ + O2 -> 7-carboxy-gamma-chromanol + AMP + 2 H+ + H2O2 + NADH + PPi + propanoyl-CoA  (mitochondria)
   Genes: ACSF3

16636. MAR06472_EXP_22, EC 1.1.1.35, 1.3.3.6, 2.3.1.154, 2.3.1.16, 3.1.2.2, 4.2.1.17, 5.1.99.4, 6.2.1.-
   9-carboxy-gamma-chromanol + ATP + CoA + 2 H2O + NAD+ + O2 -> 7-carboxy-gamma-chromanol + AMP + 2 H+ + H2O2 + NADH + PPi + propanoyl-CoA  (mitochondria)
   Genes: ACOT4

16637. MAR06472_EXP_23, EC 1.1.1.35, 1.3.3.6, 2.3.1.154, 2.3.1.16, 3.1.2.2, 4.2.1.17, 5.1.99.4, 6.2.1.-
   9-carboxy-gamma-chromanol + ATP + CoA + 2 H2O + NAD+ + O2 -> 7-carboxy-gamma-chromanol + AMP + 2 H+ + H2O2 + NADH + PPi + propanoyl-CoA  (mitochondria)
   Genes: ACOT1

16638. MAR06472_EXP_24, EC 1.1.1.35, 1.3.3.6, 2.3.1.154, 2.3.1.16, 3.1.2.2, 4.2.1.17, 5.1.99.4, 6.2.1.-
   9-carboxy-gamma-chromanol + ATP + CoA + 2 H2O + NAD+ + O2 -> 7-carboxy-gamma-chromanol + AMP + 2 H+ + H2O2 + NADH + PPi + propanoyl-CoA  (mitochondria)
   Genes: AMACR

16639. MAR06472_EXP_3, EC 1.1.1.35, 1.3.3.6, 2.3.1.154, 2.3.1.16, 3.1.2.2, 4.2.1.17, 5.1.99.4, 6.2.1.-
   9-carboxy-gamma-chromanol + ATP + CoA + 2 H2O + NAD+ + O2 -> 7-carboxy-gamma-chromanol + AMP + 2 H+ + H2O2 + NADH + PPi + propanoyl-CoA  (mitochondria)
   Genes: HADHA

16640. MAR06472_EXP_4, EC 1.1.1.35, 1.3.3.6, 2.3.1.154, 2.3.1.16, 3.1.2.2, 4.2.1.17, 5.1.99.4, 6.2.1.-
   9-carboxy-gamma-chromanol + ATP + CoA + 2 H2O + NAD+ + O2 -> 7-carboxy-gamma-chromanol + AMP + 2 H+ + H2O2 + NADH + PPi + propanoyl-CoA  (mitochondria)
   Genes: ACOX3

16641. MAR06472_EXP_5, EC 1.1.1.35, 1.3.3.6, 2.3.1.154, 2.3.1.16, 3.1.2.2, 4.2.1.17, 5.1.99.4, 6.2.1.-
   9-carboxy-gamma-chromanol + ATP + CoA + 2 H2O + NAD+ + O2 -> 7-carboxy-gamma-chromanol + AMP + 2 H+ + H2O2 + NADH + PPi + propanoyl-CoA  (mitochondria)
   Genes: ACOT7

16642. MAR06472_EXP_6, EC 1.1.1.35, 1.3.3.6, 2.3.1.154, 2.3.1.16, 3.1.2.2, 4.2.1.17, 5.1.99.4, 6.2.1.-
   9-carboxy-gamma-chromanol + ATP + CoA + 2 H2O + NAD+ + O2 -> 7-carboxy-gamma-chromanol + AMP + 2 H+ + H2O2 + NADH + PPi + propanoyl-CoA  (mitochondria)
   Genes: ACOT8

16643. MAR06472_EXP_7, EC 1.1.1.35, 1.3.3.6, 2.3.1.154, 2.3.1.16, 3.1.2.2, 4.2.1.17, 5.1.99.4, 6.2.1.-
   9-carboxy-gamma-chromanol + ATP + CoA + 2 H2O + NAD+ + O2 -> 7-carboxy-gamma-chromanol + AMP + 2 H+ + H2O2 + NADH + PPi + propanoyl-CoA  (mitochondria)
   Genes: ACOT2

16644. MAR06472_EXP_8, EC 1.1.1.35, 1.3.3.6, 2.3.1.154, 2.3.1.16, 3.1.2.2, 4.2.1.17, 5.1.99.4, 6.2.1.-
   9-carboxy-gamma-chromanol + ATP + CoA + 2 H2O + NAD+ + O2 -> 7-carboxy-gamma-chromanol + AMP + 2 H+ + H2O2 + NADH + PPi + propanoyl-CoA  (mitochondria)
   Genes: ECHS1

16645. MAR06472_EXP_9, EC 1.1.1.35, 1.3.3.6, 2.3.1.154, 2.3.1.16, 3.1.2.2, 4.2.1.17, 5.1.99.4, 6.2.1.-
   9-carboxy-gamma-chromanol + ATP + CoA + 2 H2O + NAD+ + O2 -> 7-carboxy-gamma-chromanol + AMP + 2 H+ + H2O2 + NADH + PPi + propanoyl-CoA  (mitochondria)
   Genes: SLC27A1

16646. MAR06471_EXP_10, EC 1.1.1.35, 1.3.3.6, 2.3.1.154, 2.3.1.16, 3.1.2.2, 4.2.1.17, 5.1.99.4, 6.2.1.-
   11-carboxy-gamma-chromanol + ATP + CoA + 2 H2O + NAD+ + O2 -> 9-carboxy-gamma-chromanol + acetyl-CoA + AMP + 2 H+ + H2O2 + NADH + PPi  (mitochondria)
   Genes: HSD17B4

16647. MAR06471_EXP_11, EC 1.1.1.35, 1.3.3.6, 2.3.1.154, 2.3.1.16, 3.1.2.2, 4.2.1.17, 5.1.99.4, 6.2.1.-
   11-carboxy-gamma-chromanol + ATP + CoA + 2 H2O + NAD+ + O2 -> 9-carboxy-gamma-chromanol + acetyl-CoA + AMP + 2 H+ + H2O2 + NADH + PPi  (mitochondria)
   Genes: BAAT

16648. MAR06471_EXP_12, EC 1.1.1.35, 1.3.3.6, 2.3.1.154, 2.3.1.16, 3.1.2.2, 4.2.1.17, 5.1.99.4, 6.2.1.-
   11-carboxy-gamma-chromanol + ATP + CoA + 2 H2O + NAD+ + O2 -> 9-carboxy-gamma-chromanol + acetyl-CoA + AMP + 2 H+ + H2O2 + NADH + PPi  (mitochondria)
   Genes: HADHB

16649. MAR06471_EXP_13, EC 1.1.1.35, 1.3.3.6, 2.3.1.154, 2.3.1.16, 3.1.2.2, 4.2.1.17, 5.1.99.4, 6.2.1.-
   11-carboxy-gamma-chromanol + ATP + CoA + 2 H2O + NAD+ + O2 -> 9-carboxy-gamma-chromanol + acetyl-CoA + AMP + 2 H+ + H2O2 + NADH + PPi  (mitochondria)
   Genes: HADH

16650. MAR06471_EXP_14, EC 1.1.1.35, 1.3.3.6, 2.3.1.154, 2.3.1.16, 3.1.2.2, 4.2.1.17, 5.1.99.4, 6.2.1.-
   11-carboxy-gamma-chromanol + ATP + CoA + 2 H2O + NAD+ + O2 -> 9-carboxy-gamma-chromanol + acetyl-CoA + AMP + 2 H+ + H2O2 + NADH + PPi  (mitochondria)
   Genes: SLC27A2

16651. MAR06471_EXP_15, EC 1.1.1.35, 1.3.3.6, 2.3.1.154, 2.3.1.16, 3.1.2.2, 4.2.1.17, 5.1.99.4, 6.2.1.-
   11-carboxy-gamma-chromanol + ATP + CoA + 2 H2O + NAD+ + O2 -> 9-carboxy-gamma-chromanol + acetyl-CoA + AMP + 2 H+ + H2O2 + NADH + PPi  (mitochondria)
   Genes: SLC27A3

16652. MAR06471_EXP_16, EC 1.1.1.35, 1.3.3.6, 2.3.1.154, 2.3.1.16, 3.1.2.2, 4.2.1.17, 5.1.99.4, 6.2.1.-
   11-carboxy-gamma-chromanol + ATP + CoA + 2 H2O + NAD+ + O2 -> 9-carboxy-gamma-chromanol + acetyl-CoA + AMP + 2 H+ + H2O2 + NADH + PPi  (mitochondria)
   Genes: AASDH

16653. MAR06471_EXP_17, EC 1.1.1.35, 1.3.3.6, 2.3.1.154, 2.3.1.16, 3.1.2.2, 4.2.1.17, 5.1.99.4, 6.2.1.-
   11-carboxy-gamma-chromanol + ATP + CoA + 2 H2O + NAD+ + O2 -> 9-carboxy-gamma-chromanol + acetyl-CoA + AMP + 2 H+ + H2O2 + NADH + PPi  (mitochondria)
   Genes: ACOX1

16654. MAR06471_EXP_18, EC 1.1.1.35, 1.3.3.6, 2.3.1.154, 2.3.1.16, 3.1.2.2, 4.2.1.17, 5.1.99.4, 6.2.1.-
   11-carboxy-gamma-chromanol + ATP + CoA + 2 H2O + NAD+ + O2 -> 9-carboxy-gamma-chromanol + acetyl-CoA + AMP + 2 H+ + H2O2 + NADH + PPi  (mitochondria)
   Genes: ACSF2

16655. MAR06471_EXP_19, EC 1.1.1.35, 1.3.3.6, 2.3.1.154, 2.3.1.16, 3.1.2.2, 4.2.1.17, 5.1.99.4, 6.2.1.-
   11-carboxy-gamma-chromanol + ATP + CoA + 2 H2O + NAD+ + O2 -> 9-carboxy-gamma-chromanol + acetyl-CoA + AMP + 2 H+ + H2O2 + NADH + PPi  (mitochondria)
   Genes: SLC27A4

16656. MAR06471_EXP_2, EC 1.1.1.35, 1.3.3.6, 2.3.1.154, 2.3.1.16, 3.1.2.2, 4.2.1.17, 5.1.99.4, 6.2.1.-
   11-carboxy-gamma-chromanol + ATP + CoA + 2 H2O + NAD+ + O2 -> 9-carboxy-gamma-chromanol + acetyl-CoA + AMP + 2 H+ + H2O2 + NADH + PPi  (mitochondria)
   Genes: HSD17B10

16657. MAR06471_EXP_20, EC 1.1.1.35, 1.3.3.6, 2.3.1.154, 2.3.1.16, 3.1.2.2, 4.2.1.17, 5.1.99.4, 6.2.1.-
   11-carboxy-gamma-chromanol + ATP + CoA + 2 H2O + NAD+ + O2 -> 9-carboxy-gamma-chromanol + acetyl-CoA + AMP + 2 H+ + H2O2 + NADH + PPi  (mitochondria)
   Genes: ACAA2

16658. MAR06471_EXP_21, EC 1.1.1.35, 1.3.3.6, 2.3.1.154, 2.3.1.16, 3.1.2.2, 4.2.1.17, 5.1.99.4, 6.2.1.-
   11-carboxy-gamma-chromanol + ATP + CoA + 2 H2O + NAD+ + O2 -> 9-carboxy-gamma-chromanol + acetyl-CoA + AMP + 2 H+ + H2O2 + NADH + PPi  (mitochondria)
   Genes: ACSF3

16659. MAR06471_EXP_22, EC 1.1.1.35, 1.3.3.6, 2.3.1.154, 2.3.1.16, 3.1.2.2, 4.2.1.17, 5.1.99.4, 6.2.1.-
   11-carboxy-gamma-chromanol + ATP + CoA + 2 H2O + NAD+ + O2 -> 9-carboxy-gamma-chromanol + acetyl-CoA + AMP + 2 H+ + H2O2 + NADH + PPi  (mitochondria)
   Genes: ACOT4

16660. MAR06471_EXP_23, EC 1.1.1.35, 1.3.3.6, 2.3.1.154, 2.3.1.16, 3.1.2.2, 4.2.1.17, 5.1.99.4, 6.2.1.-
   11-carboxy-gamma-chromanol + ATP + CoA + 2 H2O + NAD+ + O2 -> 9-carboxy-gamma-chromanol + acetyl-CoA + AMP + 2 H+ + H2O2 + NADH + PPi  (mitochondria)
   Genes: ACOT1

16661. MAR06471_EXP_24, EC 1.1.1.35, 1.3.3.6, 2.3.1.154, 2.3.1.16, 3.1.2.2, 4.2.1.17, 5.1.99.4, 6.2.1.-
   11-carboxy-gamma-chromanol + ATP + CoA + 2 H2O + NAD+ + O2 -> 9-carboxy-gamma-chromanol + acetyl-CoA + AMP + 2 H+ + H2O2 + NADH + PPi  (mitochondria)
   Genes: AMACR

16662. MAR06471_EXP_3, EC 1.1.1.35, 1.3.3.6, 2.3.1.154, 2.3.1.16, 3.1.2.2, 4.2.1.17, 5.1.99.4, 6.2.1.-
   11-carboxy-gamma-chromanol + ATP + CoA + 2 H2O + NAD+ + O2 -> 9-carboxy-gamma-chromanol + acetyl-CoA + AMP + 2 H+ + H2O2 + NADH + PPi  (mitochondria)
   Genes: HADHA

16663. MAR06471_EXP_4, EC 1.1.1.35, 1.3.3.6, 2.3.1.154, 2.3.1.16, 3.1.2.2, 4.2.1.17, 5.1.99.4, 6.2.1.-
   11-carboxy-gamma-chromanol + ATP + CoA + 2 H2O + NAD+ + O2 -> 9-carboxy-gamma-chromanol + acetyl-CoA + AMP + 2 H+ + H2O2 + NADH + PPi  (mitochondria)
   Genes: ACOX3

16664. MAR06471_EXP_5, EC 1.1.1.35, 1.3.3.6, 2.3.1.154, 2.3.1.16, 3.1.2.2, 4.2.1.17, 5.1.99.4, 6.2.1.-
   11-carboxy-gamma-chromanol + ATP + CoA + 2 H2O + NAD+ + O2 -> 9-carboxy-gamma-chromanol + acetyl-CoA + AMP + 2 H+ + H2O2 + NADH + PPi  (mitochondria)
   Genes: ACOT7

16665. MAR06471_EXP_6, EC 1.1.1.35, 1.3.3.6, 2.3.1.154, 2.3.1.16, 3.1.2.2, 4.2.1.17, 5.1.99.4, 6.2.1.-
   11-carboxy-gamma-chromanol + ATP + CoA + 2 H2O + NAD+ + O2 -> 9-carboxy-gamma-chromanol + acetyl-CoA + AMP + 2 H+ + H2O2 + NADH + PPi  (mitochondria)
   Genes: ACOT8

16666. MAR06471_EXP_7, EC 1.1.1.35, 1.3.3.6, 2.3.1.154, 2.3.1.16, 3.1.2.2, 4.2.1.17, 5.1.99.4, 6.2.1.-
   11-carboxy-gamma-chromanol + ATP + CoA + 2 H2O + NAD+ + O2 -> 9-carboxy-gamma-chromanol + acetyl-CoA + AMP + 2 H+ + H2O2 + NADH + PPi  (mitochondria)
   Genes: ACOT2

16667. MAR06471_EXP_8, EC 1.1.1.35, 1.3.3.6, 2.3.1.154, 2.3.1.16, 3.1.2.2, 4.2.1.17, 5.1.99.4, 6.2.1.-
   11-carboxy-gamma-chromanol + ATP + CoA + 2 H2O + NAD+ + O2 -> 9-carboxy-gamma-chromanol + acetyl-CoA + AMP + 2 H+ + H2O2 + NADH + PPi  (mitochondria)
   Genes: ECHS1

16668. MAR06471_EXP_9, EC 1.1.1.35, 1.3.3.6, 2.3.1.154, 2.3.1.16, 3.1.2.2, 4.2.1.17, 5.1.99.4, 6.2.1.-
   11-carboxy-gamma-chromanol + ATP + CoA + 2 H2O + NAD+ + O2 -> 9-carboxy-gamma-chromanol + acetyl-CoA + AMP + 2 H+ + H2O2 + NADH + PPi  (mitochondria)
   Genes: SLC27A1

16669. MAR06476_EXP_1, EC 1.14.13.30
   alpha-tocopherol + H+ + NADPH + O2 -> 13-hydroxy-alpha-tocopherol + H2O + NADP+  (cytosol)
   Genes: CYP4F11

16670. MAR06478_EXP_1, EC 1.14.13.30
   13-hydroxy-alpha-tocopherol + H+ + 2 NADPH + 2 O2 -> 13-carboxy-alpha-tocopherol + 3 H2O + 2 NADP+  (cytosol)
   Genes: CYP4F11

16671. MAR06478_EXP_2, EC 1.14.13.30
   13-hydroxy-alpha-tocopherol + H+ + 2 NADPH + 2 O2 -> 13-carboxy-alpha-tocopherol + 3 H2O + 2 NADP+  (cytosol)
   Genes: CYP4F22

16672. MAR06478_EXP_3, EC 1.14.13.30
   13-hydroxy-alpha-tocopherol + H+ + 2 NADPH + 2 O2 -> 13-carboxy-alpha-tocopherol + 3 H2O + 2 NADP+  (cytosol)
   Genes: CYP4F2

16673. MAR06478_EXP_4, EC 1.14.13.30
   13-hydroxy-alpha-tocopherol + H+ + 2 NADPH + 2 O2 -> 13-carboxy-alpha-tocopherol + 3 H2O + 2 NADP+  (cytosol)
   Genes: CYP4F8

16674. MAR06478_EXP_5, EC 1.14.13.30
   13-hydroxy-alpha-tocopherol + H+ + 2 NADPH + 2 O2 -> 13-carboxy-alpha-tocopherol + 3 H2O + 2 NADP+  (cytosol)
   Genes: CYP4F3

16675. MAR06476_EXP_2, EC 1.14.13.30
   alpha-tocopherol + H+ + NADPH + O2 -> 13-hydroxy-alpha-tocopherol + H2O + NADP+  (cytosol)
   Genes: CYP4F22

16676. MAR06476_EXP_3, EC 1.14.13.30
   alpha-tocopherol + H+ + NADPH + O2 -> 13-hydroxy-alpha-tocopherol + H2O + NADP+  (cytosol)
   Genes: CYP4F2

16677. MAR06476_EXP_4, EC 1.14.13.30
   alpha-tocopherol + H+ + NADPH + O2 -> 13-hydroxy-alpha-tocopherol + H2O + NADP+  (cytosol)
   Genes: CYP4F8

16678. MAR06476_EXP_5, EC 1.14.13.30
   alpha-tocopherol + H+ + NADPH + O2 -> 13-hydroxy-alpha-tocopherol + H2O + NADP+  (cytosol)
   Genes: CYP4F3

16679. MAR06477_EXP_1, EC 1.14.13.30
   alpha-tocopherol + H+ + NADPH + O2 -> 13-hydroxy-alpha-tocopherol + H2O + NADP+  (endoplasmic reticulum)
   Genes: CYP4F11

16680. MAR06479_EXP_1, EC 1.14.13.30
   13-hydroxy-alpha-tocopherol + H+ + 2 NADPH + 2 O2 -> 13-carboxy-alpha-tocopherol + 3 H2O + 2 NADP+  (endoplasmic reticulum)
   Genes: CYP4F11

16681. MAR06479_EXP_2, EC 1.14.13.30
   13-hydroxy-alpha-tocopherol + H+ + 2 NADPH + 2 O2 -> 13-carboxy-alpha-tocopherol + 3 H2O + 2 NADP+  (endoplasmic reticulum)
   Genes: CYP4F22

16682. MAR06479_EXP_3, EC 1.14.13.30
   13-hydroxy-alpha-tocopherol + H+ + 2 NADPH + 2 O2 -> 13-carboxy-alpha-tocopherol + 3 H2O + 2 NADP+  (endoplasmic reticulum)
   Genes: CYP4F2

16683. MAR06479_EXP_4, EC 1.14.13.30
   13-hydroxy-alpha-tocopherol + H+ + 2 NADPH + 2 O2 -> 13-carboxy-alpha-tocopherol + 3 H2O + 2 NADP+  (endoplasmic reticulum)
   Genes: CYP4F8

16684. MAR06479_EXP_5, EC 1.14.13.30
   13-hydroxy-alpha-tocopherol + H+ + 2 NADPH + 2 O2 -> 13-carboxy-alpha-tocopherol + 3 H2O + 2 NADP+  (endoplasmic reticulum)
   Genes: CYP4F3

16685. MAR06477_EXP_2, EC 1.14.13.30
   alpha-tocopherol + H+ + NADPH + O2 -> 13-hydroxy-alpha-tocopherol + H2O + NADP+  (endoplasmic reticulum)
   Genes: CYP4F22

16686. MAR06477_EXP_3, EC 1.14.13.30
   alpha-tocopherol + H+ + NADPH + O2 -> 13-hydroxy-alpha-tocopherol + H2O + NADP+  (endoplasmic reticulum)
   Genes: CYP4F2

16687. MAR06477_EXP_4, EC 1.14.13.30
   alpha-tocopherol + H+ + NADPH + O2 -> 13-hydroxy-alpha-tocopherol + H2O + NADP+  (endoplasmic reticulum)
   Genes: CYP4F8

16688. MAR06477_EXP_5, EC 1.14.13.30
   alpha-tocopherol + H+ + NADPH + O2 -> 13-hydroxy-alpha-tocopherol + H2O + NADP+  (endoplasmic reticulum)
   Genes: CYP4F3

16689. MAR06482
   13-carboxy-alpha-tocopherol + ATP + CoA + 2 H2O + NAD+ + O2 -> 11-carboxy-alpha-chromanol + AMP + 2 H+ + H2O2 + NADH + PPi + propanoyl-CoA  (mitochondria)

16690. MAR06484_EXP_1, EC 1.1.1.35, 1.3.3.6, 2.3.1.154, 2.3.1.16, 3.1.2.2, 4.2.1.17, 5.1.99.4, 6.2.1.-
   11-carboxy-alpha-chromanol + ATP + CoA + 2 H2O + NAD+ + O2 -> 9-carboxy-alpha-chromanol + acetyl-CoA + AMP + 2 H+ + H2O2 + NADH + PPi  (mitochondria)
   Genes: ACAA1

16691. MAR06486_EXP_1, EC 1.1.1.35, 1.3.3.6, 2.3.1.154, 2.3.1.16, 3.1.2.2, 4.2.1.17, 5.1.99.4, 6.2.1.-
   9-carboxy-alpha-chromanol + ATP + CoA + 2 H2O + NAD+ + O2 -> 7-carboxy-alpha-chromanol + AMP + 2 H+ + H2O2 + NADH + PPi + propanoyl-CoA  (mitochondria)
   Genes: ACAA1

16692. MAR06488
   7-carboxy-alpha-chromanol + ATP + CoA + 2 H2O + NAD+ + O2 -> 5-carboxy-alpha-chromanol + acetyl-CoA + AMP + 2 H+ + H2O2 + NADH + PPi  (mitochondria)

16693. MAR06486_EXP_10, EC 1.1.1.35, 1.3.3.6, 2.3.1.154, 2.3.1.16, 3.1.2.2, 4.2.1.17, 5.1.99.4, 6.2.1.-
   9-carboxy-alpha-chromanol + ATP + CoA + 2 H2O + NAD+ + O2 -> 7-carboxy-alpha-chromanol + AMP + 2 H+ + H2O2 + NADH + PPi + propanoyl-CoA  (mitochondria)
   Genes: HSD17B4

16694. MAR06486_EXP_11, EC 1.1.1.35, 1.3.3.6, 2.3.1.154, 2.3.1.16, 3.1.2.2, 4.2.1.17, 5.1.99.4, 6.2.1.-
   9-carboxy-alpha-chromanol + ATP + CoA + 2 H2O + NAD+ + O2 -> 7-carboxy-alpha-chromanol + AMP + 2 H+ + H2O2 + NADH + PPi + propanoyl-CoA  (mitochondria)
   Genes: BAAT

16695. MAR06486_EXP_12, EC 1.1.1.35, 1.3.3.6, 2.3.1.154, 2.3.1.16, 3.1.2.2, 4.2.1.17, 5.1.99.4, 6.2.1.-
   9-carboxy-alpha-chromanol + ATP + CoA + 2 H2O + NAD+ + O2 -> 7-carboxy-alpha-chromanol + AMP + 2 H+ + H2O2 + NADH + PPi + propanoyl-CoA  (mitochondria)
   Genes: HADHB

16696. MAR06486_EXP_13, EC 1.1.1.35, 1.3.3.6, 2.3.1.154, 2.3.1.16, 3.1.2.2, 4.2.1.17, 5.1.99.4, 6.2.1.-
   9-carboxy-alpha-chromanol + ATP + CoA + 2 H2O + NAD+ + O2 -> 7-carboxy-alpha-chromanol + AMP + 2 H+ + H2O2 + NADH + PPi + propanoyl-CoA  (mitochondria)
   Genes: HADH

16697. MAR06486_EXP_14, EC 1.1.1.35, 1.3.3.6, 2.3.1.154, 2.3.1.16, 3.1.2.2, 4.2.1.17, 5.1.99.4, 6.2.1.-
   9-carboxy-alpha-chromanol + ATP + CoA + 2 H2O + NAD+ + O2 -> 7-carboxy-alpha-chromanol + AMP + 2 H+ + H2O2 + NADH + PPi + propanoyl-CoA  (mitochondria)
   Genes: SLC27A2

16698. MAR06486_EXP_15, EC 1.1.1.35, 1.3.3.6, 2.3.1.154, 2.3.1.16, 3.1.2.2, 4.2.1.17, 5.1.99.4, 6.2.1.-
   9-carboxy-alpha-chromanol + ATP + CoA + 2 H2O + NAD+ + O2 -> 7-carboxy-alpha-chromanol + AMP + 2 H+ + H2O2 + NADH + PPi + propanoyl-CoA  (mitochondria)
   Genes: SLC27A3

16699. MAR06486_EXP_16, EC 1.1.1.35, 1.3.3.6, 2.3.1.154, 2.3.1.16, 3.1.2.2, 4.2.1.17, 5.1.99.4, 6.2.1.-
   9-carboxy-alpha-chromanol + ATP + CoA + 2 H2O + NAD+ + O2 -> 7-carboxy-alpha-chromanol + AMP + 2 H+ + H2O2 + NADH + PPi + propanoyl-CoA  (mitochondria)
   Genes: AASDH

16700. MAR06486_EXP_17, EC 1.1.1.35, 1.3.3.6, 2.3.1.154, 2.3.1.16, 3.1.2.2, 4.2.1.17, 5.1.99.4, 6.2.1.-
   9-carboxy-alpha-chromanol + ATP + CoA + 2 H2O + NAD+ + O2 -> 7-carboxy-alpha-chromanol + AMP + 2 H+ + H2O2 + NADH + PPi + propanoyl-CoA  (mitochondria)
   Genes: ACOX1

16701. MAR06486_EXP_18, EC 1.1.1.35, 1.3.3.6, 2.3.1.154, 2.3.1.16, 3.1.2.2, 4.2.1.17, 5.1.99.4, 6.2.1.-
   9-carboxy-alpha-chromanol + ATP + CoA + 2 H2O + NAD+ + O2 -> 7-carboxy-alpha-chromanol + AMP + 2 H+ + H2O2 + NADH + PPi + propanoyl-CoA  (mitochondria)
   Genes: ACSF2

16702. MAR06486_EXP_19, EC 1.1.1.35, 1.3.3.6, 2.3.1.154, 2.3.1.16, 3.1.2.2, 4.2.1.17, 5.1.99.4, 6.2.1.-
   9-carboxy-alpha-chromanol + ATP + CoA + 2 H2O + NAD+ + O2 -> 7-carboxy-alpha-chromanol + AMP + 2 H+ + H2O2 + NADH + PPi + propanoyl-CoA  (mitochondria)
   Genes: SLC27A4

16703. MAR06486_EXP_2, EC 1.1.1.35, 1.3.3.6, 2.3.1.154, 2.3.1.16, 3.1.2.2, 4.2.1.17, 5.1.99.4, 6.2.1.-
   9-carboxy-alpha-chromanol + ATP + CoA + 2 H2O + NAD+ + O2 -> 7-carboxy-alpha-chromanol + AMP + 2 H+ + H2O2 + NADH + PPi + propanoyl-CoA  (mitochondria)
   Genes: HSD17B10

16704. MAR06486_EXP_20, EC 1.1.1.35, 1.3.3.6, 2.3.1.154, 2.3.1.16, 3.1.2.2, 4.2.1.17, 5.1.99.4, 6.2.1.-
   9-carboxy-alpha-chromanol + ATP + CoA + 2 H2O + NAD+ + O2 -> 7-carboxy-alpha-chromanol + AMP + 2 H+ + H2O2 + NADH + PPi + propanoyl-CoA  (mitochondria)
   Genes: ACAA2

16705. MAR06486_EXP_21, EC 1.1.1.35, 1.3.3.6, 2.3.1.154, 2.3.1.16, 3.1.2.2, 4.2.1.17, 5.1.99.4, 6.2.1.-
   9-carboxy-alpha-chromanol + ATP + CoA + 2 H2O + NAD+ + O2 -> 7-carboxy-alpha-chromanol + AMP + 2 H+ + H2O2 + NADH + PPi + propanoyl-CoA  (mitochondria)
   Genes: ACSF3

16706. MAR06486_EXP_22, EC 1.1.1.35, 1.3.3.6, 2.3.1.154, 2.3.1.16, 3.1.2.2, 4.2.1.17, 5.1.99.4, 6.2.1.-
   9-carboxy-alpha-chromanol + ATP + CoA + 2 H2O + NAD+ + O2 -> 7-carboxy-alpha-chromanol + AMP + 2 H+ + H2O2 + NADH + PPi + propanoyl-CoA  (mitochondria)
   Genes: ACOT4

16707. MAR06486_EXP_23, EC 1.1.1.35, 1.3.3.6, 2.3.1.154, 2.3.1.16, 3.1.2.2, 4.2.1.17, 5.1.99.4, 6.2.1.-
   9-carboxy-alpha-chromanol + ATP + CoA + 2 H2O + NAD+ + O2 -> 7-carboxy-alpha-chromanol + AMP + 2 H+ + H2O2 + NADH + PPi + propanoyl-CoA  (mitochondria)
   Genes: ACOT1

16708. MAR06486_EXP_24, EC 1.1.1.35, 1.3.3.6, 2.3.1.154, 2.3.1.16, 3.1.2.2, 4.2.1.17, 5.1.99.4, 6.2.1.-
   9-carboxy-alpha-chromanol + ATP + CoA + 2 H2O + NAD+ + O2 -> 7-carboxy-alpha-chromanol + AMP + 2 H+ + H2O2 + NADH + PPi + propanoyl-CoA  (mitochondria)
   Genes: AMACR

16709. MAR06486_EXP_3, EC 1.1.1.35, 1.3.3.6, 2.3.1.154, 2.3.1.16, 3.1.2.2, 4.2.1.17, 5.1.99.4, 6.2.1.-
   9-carboxy-alpha-chromanol + ATP + CoA + 2 H2O + NAD+ + O2 -> 7-carboxy-alpha-chromanol + AMP + 2 H+ + H2O2 + NADH + PPi + propanoyl-CoA  (mitochondria)
   Genes: HADHA

16710. MAR06486_EXP_4, EC 1.1.1.35, 1.3.3.6, 2.3.1.154, 2.3.1.16, 3.1.2.2, 4.2.1.17, 5.1.99.4, 6.2.1.-
   9-carboxy-alpha-chromanol + ATP + CoA + 2 H2O + NAD+ + O2 -> 7-carboxy-alpha-chromanol + AMP + 2 H+ + H2O2 + NADH + PPi + propanoyl-CoA  (mitochondria)
   Genes: ACOX3

16711. MAR06486_EXP_5, EC 1.1.1.35, 1.3.3.6, 2.3.1.154, 2.3.1.16, 3.1.2.2, 4.2.1.17, 5.1.99.4, 6.2.1.-
   9-carboxy-alpha-chromanol + ATP + CoA + 2 H2O + NAD+ + O2 -> 7-carboxy-alpha-chromanol + AMP + 2 H+ + H2O2 + NADH + PPi + propanoyl-CoA  (mitochondria)
   Genes: ACOT7

16712. MAR06486_EXP_6, EC 1.1.1.35, 1.3.3.6, 2.3.1.154, 2.3.1.16, 3.1.2.2, 4.2.1.17, 5.1.99.4, 6.2.1.-
   9-carboxy-alpha-chromanol + ATP + CoA + 2 H2O + NAD+ + O2 -> 7-carboxy-alpha-chromanol + AMP + 2 H+ + H2O2 + NADH + PPi + propanoyl-CoA  (mitochondria)
   Genes: ACOT8

16713. MAR06486_EXP_7, EC 1.1.1.35, 1.3.3.6, 2.3.1.154, 2.3.1.16, 3.1.2.2, 4.2.1.17, 5.1.99.4, 6.2.1.-
   9-carboxy-alpha-chromanol + ATP + CoA + 2 H2O + NAD+ + O2 -> 7-carboxy-alpha-chromanol + AMP + 2 H+ + H2O2 + NADH + PPi + propanoyl-CoA  (mitochondria)
   Genes: ACOT2

16714. MAR06486_EXP_8, EC 1.1.1.35, 1.3.3.6, 2.3.1.154, 2.3.1.16, 3.1.2.2, 4.2.1.17, 5.1.99.4, 6.2.1.-
   9-carboxy-alpha-chromanol + ATP + CoA + 2 H2O + NAD+ + O2 -> 7-carboxy-alpha-chromanol + AMP + 2 H+ + H2O2 + NADH + PPi + propanoyl-CoA  (mitochondria)
   Genes: ECHS1

16715. MAR06486_EXP_9, EC 1.1.1.35, 1.3.3.6, 2.3.1.154, 2.3.1.16, 3.1.2.2, 4.2.1.17, 5.1.99.4, 6.2.1.-
   9-carboxy-alpha-chromanol + ATP + CoA + 2 H2O + NAD+ + O2 -> 7-carboxy-alpha-chromanol + AMP + 2 H+ + H2O2 + NADH + PPi + propanoyl-CoA  (mitochondria)
   Genes: SLC27A1

16716. MAR06484_EXP_10, EC 1.1.1.35, 1.3.3.6, 2.3.1.154, 2.3.1.16, 3.1.2.2, 4.2.1.17, 5.1.99.4, 6.2.1.-
   11-carboxy-alpha-chromanol + ATP + CoA + 2 H2O + NAD+ + O2 -> 9-carboxy-alpha-chromanol + acetyl-CoA + AMP + 2 H+ + H2O2 + NADH + PPi  (mitochondria)
   Genes: HSD17B4

16717. MAR06484_EXP_11, EC 1.1.1.35, 1.3.3.6, 2.3.1.154, 2.3.1.16, 3.1.2.2, 4.2.1.17, 5.1.99.4, 6.2.1.-
   11-carboxy-alpha-chromanol + ATP + CoA + 2 H2O + NAD+ + O2 -> 9-carboxy-alpha-chromanol + acetyl-CoA + AMP + 2 H+ + H2O2 + NADH + PPi  (mitochondria)
   Genes: BAAT

16718. MAR06484_EXP_12, EC 1.1.1.35, 1.3.3.6, 2.3.1.154, 2.3.1.16, 3.1.2.2, 4.2.1.17, 5.1.99.4, 6.2.1.-
   11-carboxy-alpha-chromanol + ATP + CoA + 2 H2O + NAD+ + O2 -> 9-carboxy-alpha-chromanol + acetyl-CoA + AMP + 2 H+ + H2O2 + NADH + PPi  (mitochondria)
   Genes: HADHB

16719. MAR06484_EXP_13, EC 1.1.1.35, 1.3.3.6, 2.3.1.154, 2.3.1.16, 3.1.2.2, 4.2.1.17, 5.1.99.4, 6.2.1.-
   11-carboxy-alpha-chromanol + ATP + CoA + 2 H2O + NAD+ + O2 -> 9-carboxy-alpha-chromanol + acetyl-CoA + AMP + 2 H+ + H2O2 + NADH + PPi  (mitochondria)
   Genes: HADH

16720. MAR06484_EXP_14, EC 1.1.1.35, 1.3.3.6, 2.3.1.154, 2.3.1.16, 3.1.2.2, 4.2.1.17, 5.1.99.4, 6.2.1.-
   11-carboxy-alpha-chromanol + ATP + CoA + 2 H2O + NAD+ + O2 -> 9-carboxy-alpha-chromanol + acetyl-CoA + AMP + 2 H+ + H2O2 + NADH + PPi  (mitochondria)
   Genes: SLC27A2

16721. MAR06484_EXP_15, EC 1.1.1.35, 1.3.3.6, 2.3.1.154, 2.3.1.16, 3.1.2.2, 4.2.1.17, 5.1.99.4, 6.2.1.-
   11-carboxy-alpha-chromanol + ATP + CoA + 2 H2O + NAD+ + O2 -> 9-carboxy-alpha-chromanol + acetyl-CoA + AMP + 2 H+ + H2O2 + NADH + PPi  (mitochondria)
   Genes: SLC27A3

16722. MAR06484_EXP_16, EC 1.1.1.35, 1.3.3.6, 2.3.1.154, 2.3.1.16, 3.1.2.2, 4.2.1.17, 5.1.99.4, 6.2.1.-
   11-carboxy-alpha-chromanol + ATP + CoA + 2 H2O + NAD+ + O2 -> 9-carboxy-alpha-chromanol + acetyl-CoA + AMP + 2 H+ + H2O2 + NADH + PPi  (mitochondria)
   Genes: AASDH

16723. MAR06484_EXP_17, EC 1.1.1.35, 1.3.3.6, 2.3.1.154, 2.3.1.16, 3.1.2.2, 4.2.1.17, 5.1.99.4, 6.2.1.-
   11-carboxy-alpha-chromanol + ATP + CoA + 2 H2O + NAD+ + O2 -> 9-carboxy-alpha-chromanol + acetyl-CoA + AMP + 2 H+ + H2O2 + NADH + PPi  (mitochondria)
   Genes: ACOX1

16724. MAR06484_EXP_18, EC 1.1.1.35, 1.3.3.6, 2.3.1.154, 2.3.1.16, 3.1.2.2, 4.2.1.17, 5.1.99.4, 6.2.1.-
   11-carboxy-alpha-chromanol + ATP + CoA + 2 H2O + NAD+ + O2 -> 9-carboxy-alpha-chromanol + acetyl-CoA + AMP + 2 H+ + H2O2 + NADH + PPi  (mitochondria)
   Genes: ACSF2

16725. MAR06484_EXP_19, EC 1.1.1.35, 1.3.3.6, 2.3.1.154, 2.3.1.16, 3.1.2.2, 4.2.1.17, 5.1.99.4, 6.2.1.-
   11-carboxy-alpha-chromanol + ATP + CoA + 2 H2O + NAD+ + O2 -> 9-carboxy-alpha-chromanol + acetyl-CoA + AMP + 2 H+ + H2O2 + NADH + PPi  (mitochondria)
   Genes: SLC27A4

16726. MAR06484_EXP_2, EC 1.1.1.35, 1.3.3.6, 2.3.1.154, 2.3.1.16, 3.1.2.2, 4.2.1.17, 5.1.99.4, 6.2.1.-
   11-carboxy-alpha-chromanol + ATP + CoA + 2 H2O + NAD+ + O2 -> 9-carboxy-alpha-chromanol + acetyl-CoA + AMP + 2 H+ + H2O2 + NADH + PPi  (mitochondria)
   Genes: HSD17B10

16727. MAR06484_EXP_20, EC 1.1.1.35, 1.3.3.6, 2.3.1.154, 2.3.1.16, 3.1.2.2, 4.2.1.17, 5.1.99.4, 6.2.1.-
   11-carboxy-alpha-chromanol + ATP + CoA + 2 H2O + NAD+ + O2 -> 9-carboxy-alpha-chromanol + acetyl-CoA + AMP + 2 H+ + H2O2 + NADH + PPi  (mitochondria)
   Genes: ACAA2

16728. MAR06484_EXP_21, EC 1.1.1.35, 1.3.3.6, 2.3.1.154, 2.3.1.16, 3.1.2.2, 4.2.1.17, 5.1.99.4, 6.2.1.-
   11-carboxy-alpha-chromanol + ATP + CoA + 2 H2O + NAD+ + O2 -> 9-carboxy-alpha-chromanol + acetyl-CoA + AMP + 2 H+ + H2O2 + NADH + PPi  (mitochondria)
   Genes: ACSF3

16729. MAR06484_EXP_22, EC 1.1.1.35, 1.3.3.6, 2.3.1.154, 2.3.1.16, 3.1.2.2, 4.2.1.17, 5.1.99.4, 6.2.1.-
   11-carboxy-alpha-chromanol + ATP + CoA + 2 H2O + NAD+ + O2 -> 9-carboxy-alpha-chromanol + acetyl-CoA + AMP + 2 H+ + H2O2 + NADH + PPi  (mitochondria)
   Genes: ACOT4

16730. MAR06484_EXP_23, EC 1.1.1.35, 1.3.3.6, 2.3.1.154, 2.3.1.16, 3.1.2.2, 4.2.1.17, 5.1.99.4, 6.2.1.-
   11-carboxy-alpha-chromanol + ATP + CoA + 2 H2O + NAD+ + O2 -> 9-carboxy-alpha-chromanol + acetyl-CoA + AMP + 2 H+ + H2O2 + NADH + PPi  (mitochondria)
   Genes: ACOT1

16731. MAR06484_EXP_24, EC 1.1.1.35, 1.3.3.6, 2.3.1.154, 2.3.1.16, 3.1.2.2, 4.2.1.17, 5.1.99.4, 6.2.1.-
   11-carboxy-alpha-chromanol + ATP + CoA + 2 H2O + NAD+ + O2 -> 9-carboxy-alpha-chromanol + acetyl-CoA + AMP + 2 H+ + H2O2 + NADH + PPi  (mitochondria)
   Genes: AMACR

16732. MAR06484_EXP_3, EC 1.1.1.35, 1.3.3.6, 2.3.1.154, 2.3.1.16, 3.1.2.2, 4.2.1.17, 5.1.99.4, 6.2.1.-
   11-carboxy-alpha-chromanol + ATP + CoA + 2 H2O + NAD+ + O2 -> 9-carboxy-alpha-chromanol + acetyl-CoA + AMP + 2 H+ + H2O2 + NADH + PPi  (mitochondria)
   Genes: HADHA

16733. MAR06484_EXP_4, EC 1.1.1.35, 1.3.3.6, 2.3.1.154, 2.3.1.16, 3.1.2.2, 4.2.1.17, 5.1.99.4, 6.2.1.-
   11-carboxy-alpha-chromanol + ATP + CoA + 2 H2O + NAD+ + O2 -> 9-carboxy-alpha-chromanol + acetyl-CoA + AMP + 2 H+ + H2O2 + NADH + PPi  (mitochondria)
   Genes: ACOX3

16734. MAR06484_EXP_5, EC 1.1.1.35, 1.3.3.6, 2.3.1.154, 2.3.1.16, 3.1.2.2, 4.2.1.17, 5.1.99.4, 6.2.1.-
   11-carboxy-alpha-chromanol + ATP + CoA + 2 H2O + NAD+ + O2 -> 9-carboxy-alpha-chromanol + acetyl-CoA + AMP + 2 H+ + H2O2 + NADH + PPi  (mitochondria)
   Genes: ACOT7

16735. MAR06484_EXP_6, EC 1.1.1.35, 1.3.3.6, 2.3.1.154, 2.3.1.16, 3.1.2.2, 4.2.1.17, 5.1.99.4, 6.2.1.-
   11-carboxy-alpha-chromanol + ATP + CoA + 2 H2O + NAD+ + O2 -> 9-carboxy-alpha-chromanol + acetyl-CoA + AMP + 2 H+ + H2O2 + NADH + PPi  (mitochondria)
   Genes: ACOT8

16736. MAR06484_EXP_7, EC 1.1.1.35, 1.3.3.6, 2.3.1.154, 2.3.1.16, 3.1.2.2, 4.2.1.17, 5.1.99.4, 6.2.1.-
   11-carboxy-alpha-chromanol + ATP + CoA + 2 H2O + NAD+ + O2 -> 9-carboxy-alpha-chromanol + acetyl-CoA + AMP + 2 H+ + H2O2 + NADH + PPi  (mitochondria)
   Genes: ACOT2

16737. MAR06484_EXP_8, EC 1.1.1.35, 1.3.3.6, 2.3.1.154, 2.3.1.16, 3.1.2.2, 4.2.1.17, 5.1.99.4, 6.2.1.-
   11-carboxy-alpha-chromanol + ATP + CoA + 2 H2O + NAD+ + O2 -> 9-carboxy-alpha-chromanol + acetyl-CoA + AMP + 2 H+ + H2O2 + NADH + PPi  (mitochondria)
   Genes: ECHS1

16738. MAR06484_EXP_9, EC 1.1.1.35, 1.3.3.6, 2.3.1.154, 2.3.1.16, 3.1.2.2, 4.2.1.17, 5.1.99.4, 6.2.1.-
   11-carboxy-alpha-chromanol + ATP + CoA + 2 H2O + NAD+ + O2 -> 9-carboxy-alpha-chromanol + acetyl-CoA + AMP + 2 H+ + H2O2 + NADH + PPi  (mitochondria)
   Genes: SLC27A1

16739. FAD nucleotidohydrolase, EC 3.6.1.9, 3.6.1.18
   FAD + H2O -> AMP + FMN + 2 H+  (cytosol)
   Genes: ENPP3

16740. riboflavin-5-phosphate phosphohydrolase, EC 3.1.3.2
   FMN + H2O -> Pi + riboflavin  (cytosol)
   Genes: ACP3

16741. ATP:riboflavin 5'-phosphotransferase, EC 2.7.1.26
   ATP + riboflavin -> ADP + FMN + H+  (cytosol)
   Genes: RFK

16742. riboflavin-5-phosphate phosphohydrolase, EC 3.1.3.2
   FMN + H2O -> Pi + riboflavin  (cytosol)
   Genes: ACP5

16743. riboflavin-5-phosphate phosphohydrolase, EC 3.1.3.2
   FMN + H2O -> Pi + riboflavin  (cytosol)
   Genes: ACP4

16744. riboflavin-5-phosphate phosphohydrolase, EC 3.1.3.2
   FMN + H2O -> Pi + riboflavin  (cytosol)
   Genes: PXYLP1

16745. riboflavin-5-phosphate phosphohydrolase, EC 3.1.3.2
   FMN + H2O -> Pi + riboflavin  (cytosol)
   Genes: ACP6

16746. riboflavin-5-phosphate phosphohydrolase, EC 3.1.3.2
   FMN + H2O -> Pi + riboflavin  (cytosol)
   Genes: ACP7

16747. ATP:FMN adenylyltransferase, EC 2.7.7.2
   ATP + FMN + H+ -> FAD + PPi  (cytosol)
   Genes: FLAD1

16748. ATP:FMN adenylyltransferase, EC 2.7.7.2
   ATP + FMN + H+ -> FAD + PPi  (cytosol)
   Genes: LENEP

16749. FAD nucleotidohydrolase, EC 3.6.1.9, 3.6.1.18
   FAD + H2O -> AMP + FMN + 2 H+  (cytosol)
   Genes: ENPP1

16750. FADH2:NAD+ oxidoreductase, EC 1.5.1.38
   FAD + H+ + NADH -> FADH2 + NAD+  (cytosol)

16751. FADH2:NADP+ oxidoreductase, EC 1.5.1.30
   FAD + H+ + NADPH -> FADH2 + NADP+  (cytosol)
   Genes: BLVRB

16752. retinol: NADP+ oxidoreductase, EC 1.1.1.300
   NADP+ + retinol -> H+ + NADPH + retinal  (endoplasmic reticulum)
   Genes: RDH11

16753. retinal:NAD+ oxidoreductase, EC 1.2.1.36
   H2O + NAD+ + retinal -> 2 H+ + NADH + retinoate  (endoplasmic reticulum)
   Genes: ALDH1A2

16754. MAR06658_EXP_1, EC 1.14.14.1
   H+ + NADPH + O2 + retinoate -> 18-hydroxy-all-trans-retinoate + H2O + NADP+  (endoplasmic reticulum)
   Genes: CYP3A43

16755. MAR06658_EXP_10, EC 1.14.14.1
   H+ + NADPH + O2 + retinoate -> 18-hydroxy-all-trans-retinoate + H2O + NADP+  (endoplasmic reticulum)
   Genes: CYP2C8

16756. MAR06658_EXP_11, EC 1.14.14.1
   H+ + NADPH + O2 + retinoate -> 18-hydroxy-all-trans-retinoate + H2O + NADP+  (endoplasmic reticulum)
   Genes: CYP1A1

16757. MAR06658_EXP_12, EC 1.14.14.1
   H+ + NADPH + O2 + retinoate -> 18-hydroxy-all-trans-retinoate + H2O + NADP+  (endoplasmic reticulum)
   Genes: CYP1A2

16758. MAR06658_EXP_13, EC 1.14.14.1
   H+ + NADPH + O2 + retinoate -> 18-hydroxy-all-trans-retinoate + H2O + NADP+  (endoplasmic reticulum)
   Genes: CYP4B1

16759. MAR06658_EXP_14, EC 1.14.14.1
   H+ + NADPH + O2 + retinoate -> 18-hydroxy-all-trans-retinoate + H2O + NADP+  (endoplasmic reticulum)
   Genes: CYP2U1

16760. MAR06658_EXP_15, EC 1.14.14.1
   H+ + NADPH + O2 + retinoate -> 18-hydroxy-all-trans-retinoate + H2O + NADP+  (endoplasmic reticulum)
   Genes: CYP3A4

16761. MAR06658_EXP_16, EC 1.14.14.1
   H+ + NADPH + O2 + retinoate -> 18-hydroxy-all-trans-retinoate + H2O + NADP+  (endoplasmic reticulum)
   Genes: CYP3A7

16762. MAR06658_EXP_17, EC 1.14.14.1
   H+ + NADPH + O2 + retinoate -> 18-hydroxy-all-trans-retinoate + H2O + NADP+  (endoplasmic reticulum)
   Genes: CYP2C19

16763. MAR06658_EXP_18, EC 1.14.14.1
   H+ + NADPH + O2 + retinoate -> 18-hydroxy-all-trans-retinoate + H2O + NADP+  (endoplasmic reticulum)
   Genes: CYP2S1

16764. MAR06658_EXP_19, EC 1.14.14.1
   H+ + NADPH + O2 + retinoate -> 18-hydroxy-all-trans-retinoate + H2O + NADP+  (endoplasmic reticulum)
   Genes: CYP4F11

16765. MAR06658_EXP_2, EC 1.14.14.1
   H+ + NADPH + O2 + retinoate -> 18-hydroxy-all-trans-retinoate + H2O + NADP+  (endoplasmic reticulum)
   Genes: CYP2D6

16766. MAR06658_EXP_20, EC 1.14.14.1
   H+ + NADPH + O2 + retinoate -> 18-hydroxy-all-trans-retinoate + H2O + NADP+  (endoplasmic reticulum)
   Genes: CYP4Z1

16767. MAR06658_EXP_21, EC 1.14.14.1
   H+ + NADPH + O2 + retinoate -> 18-hydroxy-all-trans-retinoate + H2O + NADP+  (endoplasmic reticulum)
   Genes: CYP4F12

16768. MAR06658_EXP_22, EC 1.14.14.1
   H+ + NADPH + O2 + retinoate -> 18-hydroxy-all-trans-retinoate + H2O + NADP+  (endoplasmic reticulum)
   Genes: CYP4X1

16769. MAR06658_EXP_23, EC 1.14.14.1
   H+ + NADPH + O2 + retinoate -> 18-hydroxy-all-trans-retinoate + H2O + NADP+  (endoplasmic reticulum)
   Genes: CYP4F8

16770. MAR06658_EXP_24, EC 1.14.14.1
   H+ + NADPH + O2 + retinoate -> 18-hydroxy-all-trans-retinoate + H2O + NADP+  (endoplasmic reticulum)
   Genes: CYP2B6

16771. MAR06658_EXP_25, EC 1.14.14.1
   H+ + NADPH + O2 + retinoate -> 18-hydroxy-all-trans-retinoate + H2O + NADP+  (endoplasmic reticulum)
   Genes: CYP2F1

16772. MAR06658_EXP_26, EC 1.14.14.1
   H+ + NADPH + O2 + retinoate -> 18-hydroxy-all-trans-retinoate + H2O + NADP+  (endoplasmic reticulum)
   Genes: CYP2A13

16773. MAR06658_EXP_27, EC 1.14.14.1
   H+ + NADPH + O2 + retinoate -> 18-hydroxy-all-trans-retinoate + H2O + NADP+  (endoplasmic reticulum)
   Genes: CYP2A7

16774. MAR06658_EXP_28, EC 1.14.14.1
   H+ + NADPH + O2 + retinoate -> 18-hydroxy-all-trans-retinoate + H2O + NADP+  (endoplasmic reticulum)
   Genes: CYP2A6

16775. MAR06658_EXP_3, EC 1.14.14.1
   H+ + NADPH + O2 + retinoate -> 18-hydroxy-all-trans-retinoate + H2O + NADP+  (endoplasmic reticulum)
   Genes: CYP3A5